Cardiolipin Biosynthesis CL(10:0/12:0/i-21:0/i-24:0) (SMP0598783)

Organism: Rattus norvegicus
Category: Metabolite Pathway / Metabolic
Propagated by homology from SMP0176949

Summary:
Cardiolipin (CL) is an important component of the inner mitochondrial membrane where it constitutes about 20% of the total lipid composition. It is essential for the optimal function of numerous enzymes that are involved in mitochondrial energy metabolism (Wikipedia). Cardiolipin biosynthesis occurs mainly in the mitochondria, but there also exists an alternative synthesis route for CDP-diacylglycerol that takes place in the endoplasmic reticulum. This second route may supplement this pathway. All membrane-localized enzymes are coloured dark green in the image. First, dihydroxyacetone phosphate (or glycerone phosphate) from glycolysis is used by the cytosolic enzyme glycerol-3-phosphate dehydrogenase [NAD(+)] to synthesize sn-glycerol 3-phosphate. Second, the mitochondrial outer membrane enzyme glycerol-3-phosphate acyltransferase esterifies an acyl-group to the sn-1 position of sn-glycerol 3-phosphate to form 1-acyl-sn-glycerol 3-phosphate (lysophosphatidic acid or LPA). Third, the enzyme 1-acyl-sn-glycerol-3-phosphate acyltransferase converts LPA into phosphatidic acid (PA or 1,2-diacyl-sn-glycerol 3-phosphate) by esterifying an acyl-group to the sn-2 position of the glycerol backbone. PA is then transferred to the inner mitochondrial membrane to continue cardiolipin synthesis. Fourth, magnesium-dependent phosphatidate cytidylyltransferase catalyzes the conversion of PA into CDP-diacylglycerol. Fifth, CDP-diacylglycerol--glycerol-3-phosphate 3-phosphatidyltransferase synthesizes phosphatidylglycerophosphate (PGP). Sixth, phosphatidylglycerophosphatase and protein-tyrosine phosphatase dephosphorylates PGP to form phosphatidylglycerol (PG). Last, cardiolipin synthase catalyzes the synthesis of cardiolipin by transferring a phosphatidyl group from a second CDP-diacylglycerol to PG. It requires a divalent metal cation cofactor.

References:
PMID 15057822, PMID 22673903, PMID 15489334, PMID 15632090